Aminosugar metabolism in Streptococcus agalactiae MRI Z1 203
Subsystem of AGORA2 Streptococcus agalactiae MRI Z1 203, a genome-scale metabolic model of Streptococcus agalactiae MRI Z1 203, version 2.01. It holds 18 reactions and 31 genes.

- N,N-diacetylchitobiose + Water <=> 2 N-acetyl-D-glucosamine in the cytosol. Hexosaminidase (EC 3.2.1.52), encoded by SAG0116_RS0104275 or SAG0116_RS0110170.
- N-acetyl-D-glucosamine + ATP => N-acetyl-D-glucosamine 6-phosphate(2-) + ADP + proton in the cytosol. N-Acetylglucosamine Kinase (EC 2.7.1.59), no gene assigned.
- N-acetyl-D-glucosamine 6-phosphate(2-) <=> N-Acetyl-D-glucosamine 1-phosphate in the cytosol. Phosphoacetylglucosamine Mutase (EC 5.4.2.3), encoded by SAG0116_RS0100495 or WP_000313685.1 or SAG0116_RS0101495 or WP_000077186.1_B or WP_000077186.1_A or SAG0116_RS0110000 or WP_000313686.1 or SAG0116_RS0100500.
- N-Acetyl-D-glucosamine 1-phosphate + proton + UTP => Diphosphate + UDP-N-acetyl-alpha-D-glucosamine(2-) in the cytosol. UDP-N-Acetylglucosamine Diphosphorylase (EC 2.7.7.23), encoded by 1154840.3.1548_5_4.peg.
- UDP-N-acetyl-alpha-D-glucosamine(2-) <=> UDP-N-acetyl-D-mannosamine in the cytosol. UDP-N-acetylglucosamine 2-epimerase (EC 5.1.3.14), encoded by SAG0116_RS0101395 or WP_000717643.1.
- UDP-N-acetyl-D-mannosamine + Undecaprenyl diphospho N-acetyl-glucosamine <=> N-Acetyl-beta-D-mannosaminyl-1,4-N-acetyl-D- glucosaminyldiphosphoundecaprenol + proton + UDP in the cytosol. beta-1,4-N-acetylmannosaminyltransferase (EC 2.4.1.187), no gene assigned.
- Water + UDP-N-acetyl-alpha-D-glucosamine(2-) <=> N-acetyl-D-mannosamine + proton + UDP in the cytosol. UDP-N-acetyl-D-glucosamine 2-epimerase (Hydrolysis) (EC 3.2.1.183, 5.1.3.14, 5.1.3.7), encoded by SAG0116_RS0101395 or WP_000717643.1.
- N-acetyl-D-mannosamine + Water + Phosphoenolpyruvate => N-acetylneuraminate + hydrogenphosphate in the cytosol. N-acetylneuraminate synthase (EC 2.5.1.56, 4.1.3.19), encoded by SAG0116_RS0101400 or WP_000262522.1.
- N-acetylneuraminate => N-acetyl-D-mannosamine + Pyruvate in the cytosol. N-Acetylneuraminate lyase (EC 4.1.3.3), encoded by (SAG0116_RS0103280 or WP_000654093.1) or (SAG0116_RS0103280 or WP_000654093.1).
- N-acetyl-D-mannosamine + ATP => N-acetyl-D-mannosamine 6-phosphate(2-) + ADP + proton in the cytosol. N-Acetyl-D-Mannosamine Kinase (EC 2.7.1.60), encoded by SAG0116_RS0103285.
- N-acetyl-D-mannosamine 6-phosphate(2-) <=> N-acetyl-D-glucosamine 6-phosphate(2-) in the cytosol. N-acetylmannosamine 6-phosphate epimerase (EC 5.1.3.9), encoded by SAG0116_RS0103250 or WP_001120326.1.
- N-acetyl-D-glucosamine 6-phosphate(2-) + Water => Acetate + D-Glucosamine 6-phosphate in the cytosol. N-Acetylglucosamine-6-Phosphate Deacetylase (EC 3.5.1.25), encoded by nagA or SAG0116_RS0103630.
- D-Glucosamine 6-phosphate + Water => D-Fructose 6-phosphate + Ammonium in the cytosol. Glucosamine-6-Phosphate Deaminase (EC 3.5.99.6), encoded by SAG0116_RS0104740 or WP_001263956.1.
- D-Fructose 6-phosphate + L-glutamine => D-Glucosamine 6-phosphate + L-glutamate in the cytosol. Glutamine-Fructose-6-Phosphate Transaminase (EC 2.6.1.16), encoded by 1154840.3.1032.peg.
- N-acetylneuraminate + CTP => CMP-N-acetyl-beta-neuraminate(2-) + Diphosphate in the cytosol. CMP Sialic Acid Synthase (EC 2.7.7.43), encoded by SAG0116_RS0101385.
- UDP-N-acetyl-alpha-D-glucosamine(2-) <=> UDP-N-acetyl-D-galactosamine(2-) in the cytosol. UDP-N-Acetylglucosamine 4-Epimerase (EC 5.1.3.7), encoded by SAG0116_RS0109525.
- Phosphoenolpyruvate + UDP-N-acetyl-alpha-D-glucosamine(2-) <=> hydrogenphosphate + UDP-N-acetyl-3-O-(1-carboxyvinyl)-D-glucosamine in the cytosol. UDP-N-acetylglucosamine 1-carboxyvinyltransferase (EC 2.5.1.7), encoded by WP_000357884.1 or WP_001226236.1 or SAG0116_RS0105070 or SAG0116_RS0104955.
- UDP-glucosamine <=> UDP-galactosamine in the cytosol. UDPglucosamine 4-epimerase, encoded by SAG0116_RS0109525.